A KEGG organism pathway
Organism: Lactobacillus amylovorus GRL 1112 (Prokaryotes > Bacteria > Bacilli > Lactobacillus)
Projected from a reference pathway through KEGG orthologs, so not all of it need apply to this organism.

Genes
* LA2_03445: undecaprenyl-phosphaten-acetyl-glucosaminyltransfera se [K02851; EC 2.7.8.33, 2.7.8.35]

The pathway described above: O-Antigen repeat unit biosynthesis - Lactobacillus amylovorus GRL 1112
KEGG pathway lam00542
Class: Metabolism > Glycan biosynthesis and metabolism
